One subsystem of 1423749.3 (emmamglass/ProbioticsAndWomensHealth), a genome-scale metabolic model of Limosilactobacillus gastricus DSM 16045: 4 reactions and 7 genes.
The model file names no subsystems; reactions are grouped by the subsystem or pathway that their identifiers have in BiGG, VMH, KEGG or MetaCyc, so a group may be only a fragment of its pathway.
Identifiers like hao:PCC7418_2959 are KEGG genes, often of other species, which seem to stand in for this genome's matching genes.

1. 2-phenyl-1,3-propanediol monocarbamate:NAD+ oxidoreductase, EC 1.1.1.1
   2-Phenyl-1,3-propanediol monocarbamate + NAD ⇌ 3-Carbamoyl-2-phenylpropionaldehyde + NADH + H+  (cytosol)
   Genes: hao:PCC7418_2959 or brl:BZG35_12830 or lrr:N134_08195 or lff:LBFF_1744 or sga:GALLO_1932 or spei:EHW89_08225

2. 4-hydroxy-5-phenyltetrahydro-1,3-oxazin-2-one:NAD+ oxidoreductase, EC 1.1.1.1
   4-Hydroxy-5-phenyltetrahydro-1,3-oxazin-2-one + NAD → 5-Phenyl-1,3-oxazinane-2,4-dione + NADH + H+  (cytosol)
   Genes: hao:PCC7418_2959 or brl:BZG35_12830 or lrr:N134_08195 or lff:LBFF_1744 or sga:GALLO_1932 or spei:EHW89_08225

3. alcophosphamide:NAD+ oxidoreductase, EC 1.1.1.1
   Aldophosphamide + NADH + H+ ⇌ Alcophosphamide + NAD  (cytosol)
   Genes: hao:PCC7418_2959 or brl:BZG35_12830 or lrr:N134_08195 or lff:LBFF_1744 or sga:GALLO_1932 or spei:EHW89_08225

4. 4-Glutathionyl Cyclophosphamide Hydrolase, EC 2.5.1.18
   GSH + Aldophosphamide ⇌ 4-Glutathionyl cyclophosphamide + H2O  (cytosol)
   Genes: abs:AZOBR_p1130155

Genes: hao:PCC7418_2959, brl:BZG35_12830, lrr:N134_08195, lff:LBFF_1744, sga:GALLO_1932, spei:EHW89_08225, abs:AZOBR_p1130155

Subsystem: Drug metabolism - cytochrome P450